pyrimidine deoxyribonucleotides de novo biosynthesis III in an organism or community that the file does not name
Subsystem of Gallimonas_sp944367465_corn_gapFilled_adapted (ParkinsonLab/Chicken_microbiome), a genome-scale metabolic model of an organism or community that the file does not name. It holds 16 reactions and 19 genes.

1. ATP phosphohydrolase (protein-secreting), EC 7.6.2.2, 3.6.3.44
   H2O + ATP → H+ + ADP + Phosphate  (cytosol)
   Genes: (k141_1010_12478_14046 or k141_1061_3496_1793 or k141_153_4123_2405 or k141_157_2414_993 or k141_434_6248_7729 or k141_500_3073_1490 or k141_700_5270_3534 or k141_700_3522_1738 or k141_958_3_1418) and (k141_1061_1710_4 or k141_958_1580_3436) and (k141_160_860_108 or k141_971_810_1964) and k141_514_1355_4153 and (k141_700_64_942 or k141_968_3353_1974) and k141_968_5127_4279 and k141_968_4255_3380

2. NAD+ phosphohydrolase, EC 3.6.1.23, 3.6.1.9, 3.6.1.19
   H2O + NAD → 2 H+ + AMP + Nicotinamide ribonucleotide  (cytosol)
   Genes: k141_601_2234_843

3. FAD nucleotidohydrolase, EC 3.6.1.23, 3.6.1.9, 3.6.1.19
   H2O + FAD → 2 H+ + AMP + FMN  (cytosol)
   Genes: k141_601_2234_843

4. UDP-glucose glucophosphohydrolase, EC 3.6.1.23, 3.6.1.9, 3.6.1.19
   H2O + UDP-glucose → 2 H+ + UMP + Glucose-1-phosphate  (cytosol)
   Genes: k141_601_2234_843

5. GTP diphosphohydrolase (diphosphate-forming), EC 3.6.1.23, 3.6.1.9, 3.6.1.19
   H2O + GTP → 2 H+ + PPi + GMP  (cytosol)
   Genes: k141_601_2234_843

6. 3'-phosphoadenylyl-sulfate sulfohydrolase, EC 3.6.1.23, 3.6.1.9, 3.6.1.19
   H2O + 3-phosphoadenylylsulfate → 2 H+ + Adenosine 3-5-bisphosphate + Sulfate  (cytosol)
   Genes: k141_601_2234_843

7. Uridine triphosphate pyrophosphohydrolase, EC 3.6.1.23, 3.6.1.9, 3.6.1.19
   H2O + UTP → 2 H+ + UMP + PPi  (cytosol)
   Genes: k141_601_2234_843

8. Inosine 5'-triphosphate pyrophosphohydrolase, EC 3.6.1.23, 3.6.1.9, 3.6.1.19
   H2O + ITP → 2 H+ + PPi + IMP  (cytosol)
   Genes: k141_601_2234_843

9. 2'-Deoxyguanosine 5'-triphosphate diphosphohydrolase, EC 3.6.1.23, 3.6.1.9, 3.6.1.19
   H2O + dGTP → 2 H+ + PPi + dGMP  (cytosol)
   Genes: k141_601_2234_843

10. dUTP nucleotidohydrolase, EC 3.6.1.23, 3.6.1.9, 3.6.1.19
   H2O + dUTP → 2 H+ + PPi + dUMP  (cytosol)
   Genes: k141_601_2234_843

11. XTP pyrophosphohydrolase, EC 3.6.1.23, 3.6.1.9, 3.6.1.19
   H2O + XTP → 2 H+ + PPi + XMP  (cytosol)
   Genes: k141_601_2234_843

12. Deamino-NAD+ nucleotidohydrolase, EC 3.6.1.23, 3.6.1.9, 3.6.1.19
   H2O + Deamido-NAD → 2 H+ + AMP + Nicotinate ribonucleotide  (cytosol)
   Genes: k141_601_2234_843

13. Dephospho-CoA nucleotidohydrolase, EC 3.6.1.23, 3.6.1.9, 3.6.1.19
   H2O + Dephospho-CoA → 2 H+ + AMP + Phosphopantetheine  (cytosol)
   Genes: k141_601_2234_843

14. 2'-Deoxyinosine-5'-triphosphate pyrophosphohydrolase, EC 3.6.1.23, 3.6.1.9, 3.6.1.19
   H2O + dITP → 2 H+ + PPi + dIMP  (cytosol)
   Genes: k141_601_2234_843

15. Dinucleotide nucleotidohydrolase, EC 3.6.1.23, 3.6.1.9, 3.6.1.19
   H2O + Dinucleotide → 2 Mononucleotide  (cytosol)
   Genes: k141_601_2234_843

16. inosine triphosphate pyrophosphatase, EC 3.6.1.23, 3.6.1.9, 3.6.1.19
   H2O + 6-Thioinosine-5'-triphosphate → H+ + PPi + 6-Thioinosine 5'-monophosphate  (cytosol)
   Genes: k141_601_2234_843